One subsystem of AGORA2 Streptococcus mutans TCI 173, a genome-scale metabolic model of Streptococcus mutans TCI 173, version 2.01: 11 reactions and 11 genes.

1. Acetyl Coenzyme A Carboxylase, EC 6.4.1.2
   Acetyl-CoA + ATP + Bicarbonate → ADP + H+ + Malonyl-CoA + phosphate  (cytosol)
   Genes: K97_RS0104525

2. Malonyl Coenzyme A-Acp Transacylase, EC 2.3.1.85
   acyl carrier protein + Malonyl-CoA ⇌ CoA + Malonyl-[acyl-carrier protein]  (cytosol)
   Genes: WP_002271043.1 or K97_RS0105935 or K97_RS0105975 or K97_RS0107730

3. Acylcoa Hydrolase, Cis, Cis-11, 14-Eicosadienoyl Coenzyme A
   cis,cis-11,14-eicosadienoyl-CoA + H2O → CoA + Cis,Cis-11,14-Eicosadienoic Acid + H+  (cytosol)
   Genes: K97_RS0100535 or WP_019805010.1

4. (13Z,16Z)-Docosadi-13,16-enoyl-CoA hydrolase
   (13Z,16Z)-Docosadi-13,16-enoyl-CoA + H2O ⇌ CoA + 13,16-Docosadienoic acid + 2 H+  (cytosol)
   Genes: WP_019805010.1 or K97_RS0100535

5. fatty-acyl-ACP hydrolase, EC 3.1.2.21
   H2O + Octanoyl-ACP (n-C8:0ACP) → acyl carrier protein + H+ + octanoate (n-C8:0)  (cytosol)
   Genes: WP_019805010.1 or K97_RS0100535

6. Acetyl Coenzyme A Acp Transacylase, EC 2.3.1.38
   acyl carrier protein + Acetyl-CoA ⇌ Acetyl-ACP + CoA  (cytosol)
   Genes: K97_RS0107745 and K97_RS0107720

7. fatty-acyl-ACP hydrolase
   Decanoyl-ACP (n-C10:0ACP) + H2O ⇌ acyl carrier protein + caprate + H+  (cytosol)
   Genes: K97_RS0100535 or WP_019805010.1

8. Palmitoyl Coenzyme A Hydrolase, EC 3.1.2.2
   clupanodonyl CoA + H2O → clupanodonic acid + CoA + H+  (cytosol)
   Genes: K97_RS0100535 or WP_019805010.1

9. Palmitoyl Coenzyme A Hydrolase, EC 3.1.2.2
   11Z,14Z,17Z-Eicosatrienoyl Coenzyme A + H2O → 11,14,17-Eicosatrienoic acid + CoA + H+  (cytosol)
   Genes: K97_RS0100535 or WP_019805010.1

10. Palmitoyl Coenzyme A Hydrolase, EC 3.1.2.2
   adrenyl coenzyme A + H2O → adrenic acid + CoA + H+  (cytosol)
   Genes: K97_RS0100535 or WP_019805010.1

11. Palmitoyl-CoA:retinol O-acyltransferase
   O2 + Palmitoyl-CoA (n-C16:0CoA) + All-trans-Retinol → Retinyl Palmitate + CoA + H2O  (cytosol)
   Genes: WP_002262295.1 or K97_RS0104615

Genes: K97_RS0104525, K97_RS0107745, K97_RS0107720, K97_RS0100535, WP_019805010.1, WP_002271043.1, K97_RS0105935, K97_RS0105975, K97_RS0107730, WP_002262295.1, K97_RS0104615

Subsystem: Fatty acid oxidation